# Cardiolipin Biosynthesis CL(20:2(11Z,14Z)/18:4(6Z,9Z,12Z,15Z)/18:1(9Z)/18:2(9Z,12Z)) (SMP0243946)

Organism: Homo sapiens
Category: Metabolite Pathway / Metabolic

## Reactions among these elements
1. Dihydroxyacetone phosphate + NADH => Glycerol 3-phosphate + NAD; catalysed by Glycerol-3-phosphate dehydrogenase [NAD(+)], cytoplasmic (GPD1)
2. Eicosadienoyl-CoA + Glycerol 3-phosphate => Coenzyme A + LysoPA(20:2(11Z,14Z)/0:0); catalysed by Glycerol-3-phosphate acyltransferase (GPAM)

## Proteins
Glycerol-3-phosphate dehydrogenase [NAD(+)], cytoplasmic (GPD1, P21695); 1-Acyl-sn-glycerol-3-phosphate acyltransferase epsilon (AGPAT5, Q9NUQ2); Phosphatidate cytidylyltransferase 2 (CDS2, O95674); CDP-diacylglycerol--glycerol-3-phosphate 3-phosphatidyltransferase, mitochondrial (PGS1, Q32NB8); Phosphatidylglycerophosphatase and protein-tyrosine phosphatase 1 (PTPMT1, Q8WUK0); Cardiolipin synthase (CRLS1, Q9UJA2); Glycerol-3-phosphate acyltransferase

## Genes in the diagram
GPAM

## Metabolites
CDP-DG(18:1(9Z)/18:2(9Z,12Z)); Coenzyme A; Cytidine monophosphate; Cytidine triphosphate; Dihydroxyacetone phosphate; Eicosadienoyl-CoA; Glycerol 3-phosphate; Hydrogen Ion; LysoPA(20:2(11Z,14Z)/0:0); NAD; NADH; PA(20:2(11Z,14Z)/18:4(6Z,9Z,12Z,15Z)); PG(16:0/16:0); Phosphate; Pyrophosphate; Stearidonoyl-CoA; Water

## Summary
Cardiolipin (CL) is an important component of the inner mitochondrial membrane where it constitutes about 20% of the total lipid composition. It is essential for the optimal function of numerous enzymes that are involved in mitochondrial energy metabolism (Wikipedia). Cardiolipin biosynthesis occurs mainly in the mitochondria, but there also exists an alternative synthesis route for CDP-diacylglycerol that takes place in the endoplasmic reticulum. This second route may supplement this pathway. All membrane-localized enzymes are coloured dark green in the image. First, dihydroxyacetone phosphate (or glycerone phosphate) from glycolysis is used by the cytosolic enzyme glycerol-3-phosphate dehydrogenase [NAD(+)] to synthesize sn-glycerol 3-phosphate. Second, the mitochondrial outer membrane enzyme glycerol-3-phosphate acyltransferase esterifies an acyl-group to the sn-1 position of sn-glycerol 3-phosphate to form 1-acyl-sn-glycerol 3-phosphate (lysophosphatidic acid or LPA). Third, the enzyme 1-acyl-sn-glycerol-3-phosphate acyltransferase converts LPA into phosphatidic acid (PA or 1,2-diacyl-sn-glycerol 3-phosphate) by esterifying an acyl-group to the sn-2 position of the glycerol backbone. PA is then transferred to the inner mitochondrial membrane to continue cardiolipin synthesis. Fourth, magnesium-dependent phosphatidate cytidylyltransferase catalyzes the conversion of PA into CDP-diacylglycerol. Fifth, CDP-diacylglycerol--glycerol-3-phosphate 3-phosphatidyltransferase synthesizes phosphatidylglycerophosphate (PGP). Sixth, phosphatidylglycerophosphatase and protein-tyrosine phosphatase dephosphorylates PGP to form phosphatidylglycerol (PG). Last, cardiolipin synthase catalyzes the synthesis of cardiolipin by transferring a phosphatidyl group from a second CDP-diacylglycerol to PG. It requires a divalent metal cation cofactor.

## References
PMID 16678169, PMID 21173190, PMID 22409430, PMID 18238778, PMID 16460752, PMID 24549054, PMID 7772607, PMID 14702039, PMID 17974005